One subsystem of Path2Models BMID000000140756, a genome-scale metabolic model of Bacteriovorax marinus (strain ATCC BAA-682 / DSM 15412 / SJ): 17 reactions and 18 genes.
The model assigns no subsystems; reactions are grouped by the KEGG pathway of their KEGG reaction, so a group may be only a fragment of its pathway. Arrows are two-way because the pipeline did not curate directions.

1. L-aspartate:oxygen oxidoreductase, EC 1.4.3.16
   H(+) + hydrogen peroxide + Iminoaspartate ⇌ dioxygen + L-aspartate(1-)  (intracellular)
   Genes: BMS_3169 or MetaCyc_GJBX_3015_MONOMER

2. L-aspartate:NADP+ oxidoreductase (deaminating), EC 1.4.1.21
   H(+) + H(+) + Iminoaspartate + NADPH ⇌ L-aspartate(1-) + NADP(+)  (intracellular)
   Genes: BMS_3169

3. L-aspartate:NAD+ oxidoreductase (deaminating), EC 1.4.1.21
   H(+) + H(+) + NADH(2-) + Iminoaspartate ⇌ L-aspartate(1-) + NAD(+)  (intracellular)
   Genes: BMS_3169

4. Deamido-NAD+:L-glutamine amido-ligase (AMP-forming), EC 6.3.1.5, 6.3.5.1
   H2O + ATP + deamido-NAD(2-) + L-glutamine zwitterion ⇌ H(+) + diphosphate(3-) + AMP + NAD(+) + L-glutamate  (intracellular)
   Genes: BMS_1312 or MetaCyc_GJBX_1259_MONOMER

5. ATP:nicotinamide-nucleotide adenylyltransferase, EC 2.7.7.1, 2.7.7.18
   H(+) + ATP + beta-nicotinamide D-ribonucleotide ⇌ diphosphate(3-) + NAD(+)  (intracellular)
   Genes: BMS_2301

6. ATP:NAD+ 2'-phosphotransferase, EC 2.7.1.23
   H(+) + NADP(+) + ADP ⇌ ATP + NAD(+)  (intracellular)
   Genes: BMS_0086 or MetaCyc_GJBX_88_MONOMER

7. deamido-NAD+:ammonia ligase (AMP-forming), EC 6.3.1.5, 6.3.5.1
   H(+) + diphosphate(3-) + AMP + NAD(+) ⇌ NH4(+) + ATP + deamido-NAD(2-)  (intracellular)
   Genes: BMS_1312 or MetaCyc_GJBX_1259_MONOMER

8. ATP:nicotinamide-nucleotide adenylyltransferase, EC 2.7.7.1, 2.7.7.18
   H(+) + nicotinate beta-D-ribonucleotide + ATP ⇌ diphosphate(3-) + deamido-NAD(2-)  (intracellular)
   Genes: BMS_2301 or MetaCyc_GJBX_2183_MONOMER

9. Nicotinate-nucleotide:pyrophosphate phosphoribosyltransferase (carboxylating), EC 2.4.2.19
   2 H(+) + 5-phosphoribosyl diphosphate + quinolinate(2-) ⇌ diphosphate(3-) + CO(2) + nicotinate beta-D-ribonucleotide  (intracellular)
   Genes: BMS_3170 or MetaCyc_GJBX_3016_MONOMER

10. Nicotinate D-ribonucleotide phosphohydrolase, EC 3.1.3.5
   nicotinate beta-D-ribonucleotide + H2O ⇌ beta-D-ribosylnicotinate + phosphate  (intracellular)
   Genes: BMS_1879 or BMS_3053

11. Nicotinate D-ribonucleoside:orthophosphate ribosyltransferase, EC 2.4.2.1
   H(+) + nicotinate + alpha-D-ribose 1-phosphate(2-) ⇌ beta-D-ribosylnicotinate + phosphate  (intracellular)
   Genes: BMS_2720

12. NADPH:NAD+ oxidoreductase, EC 1.6.1.1, 1.6.1.2
   NADPH + NAD(+) ⇌ NADH(2-) + NADP(+)  (intracellular)
   Genes: BMS_0086

13. NADP+ 2'-phosphohydrolase, EC 3.1.3.-
   H2O + NADP(+) ⇌ NAD(+) + phosphate  (intracellular)
   Genes: MetaCyc_GJBX_1749_MONOMER

14. NAD+ phosphohydrolase, EC 3.6.1.22, 3.6.1.9, 6.5.1.2
   H2O + NAD(+) ⇌ 2 H(+) + AMP + beta-nicotinamide D-ribonucleotide  (intracellular)
   Genes: MetaCyc_GJBX_306_MONOMER

15. Nicotinamide ribonucleotide phosphohydrolase, EC 3.1.3.5
   H2O + beta-nicotinamide D-ribonucleotide ⇌ beta-nicotinamide D-riboside + phosphate  (intracellular)
   Genes: BMS_1879 or BMS_3053 or MetaCyc_GJBX_306_MONOMER or MetaCyc_GJBX_1743_MONOMER

16. N-Ribosylnicotinamide:orthophosphate ribosyltransferase, EC 2.4.2.1
   H(+) + nicotinamide + alpha-D-ribose 1-phosphate(2-) ⇌ beta-nicotinamide D-riboside + phosphate  (intracellular)
   Genes: BMS_2720

17. glycerone phosphate:iminosuccinate alkyltransferase (cyclizing), EC 2.5.1.72
   Iminoaspartate + glycerone phosphate ⇌ 2 H2O + quinolinate(2-) + phosphate  (intracellular)
   Genes: BMS_3051 or MetaCyc_GJBX_2901_MONOMER

Genes: BMS_3169, MetaCyc_GJBX_3015_MONOMER, BMS_3051, MetaCyc_GJBX_2901_MONOMER, BMS_3170, MetaCyc_GJBX_3016_MONOMER, BMS_1879, BMS_3053, BMS_2720, BMS_2301, MetaCyc_GJBX_2183_MONOMER, BMS_1312, MetaCyc_GJBX_1259_MONOMER, MetaCyc_GJBX_306_MONOMER, MetaCyc_GJBX_1743_MONOMER, BMS_0086, MetaCyc_GJBX_88_MONOMER, MetaCyc_GJBX_1749_MONOMER

Subsystem: Nicotinate and nicotinamide metabolism